Galactose metabolism in Escherichia coli 2730350
Subsystem of AGORA2 Escherichia coli 2730350, a genome-scale metabolic model of Escherichia coli 2730350, version 2.01. It holds 15 reactions and 22 genes.

1. galactose-6-phosphate isomerase (GAL6PI), EC 5.3.1.26
   6-Phospho-D-galactose <=> D-Tagatose 6-phosphate  (cytosol)
   Genes: WP_000151734.1 or EC2730350_RS00240
   MetaNetX MNXR55526

2. Galactitol-1-phosphate dehydrogenase (GLTPD), EC 1.1.1.251
   Galactitol 1-phosphate + Nicotinamide adenine dinucleotide <=> proton + Nicotinamide adenine dinucleotide - reduced + D-Tagatose 6-phosphate  (cytosol)
   Genes: (EC2730350_RS10635 or WP_000844208.1) or (EC2730350_RS10635 or WP_000844208.1)
   MetaNetX MNXR2713

3. galactonate dehydratase (GALCTND), EC 4.2.1.6
   D-Galactonate => 2-Dehydro-3-deoxy-D-galactonate + Water  (cytosol)
   Genes: EC2730350_RS19045 or EC2730350_RS19045
   MetaNetX MNXR2500

4. 2-dehydro-3-deoxygalactonokinase (DDGALK), EC 2.7.1.58
   2-Dehydro-3-deoxy-D-galactonate + ATP => 2-Dehydro-3-deoxy-D-galactonate 6-phosphate + ADP + proton  (cytosol)
   Genes: EC2730350_RS19055
   MetaNetX MNXR33792

5. 2-dehydro-3-deoxy-6-phosphogalactonate aldolase (DDPGALA), EC 4.1.2.21
   2-Dehydro-3-deoxy-D-galactonate 6-phosphate <=> Glyceraldehyde 3-phosphate + Pyruvate  (cytosol)
   Genes: EC2730350_RS19050 or EC2730350_RS15760
   MetaNetX MNXR55208

6. Tagatose-bisphosphate aldolase (TGBPA), EC 4.1.2.40
   D-Tagatose 1,6-biphosphate <=> Dihydroxyacetone phosphate + Glyceraldehyde 3-phosphate  (cytosol)
   Genes: EC2730350_RS16405
   MetaNetX MNXR51075

7. galactitol-1-phosphate:NAD+ oxidoreductase (GTLPOR)
   Galactitol 1-phosphate + Nicotinamide adenine dinucleotide <=> L-Tagatose 6-phosphate + Nicotinamide adenine dinucleotide - reduced  (cytosol)
   Genes: EC2730350_RS10635 or WP_000844208.1

8. 3-Ketolactose galactohydrolase (KLGH)
   3-Ketolactose + Water <=> 3-Keto-beta-D-galactose + beta D-glucose  (cytosol)
   Genes: EC2730350_RS01560 or WP_001391070.1

9. b-galactosidase (LACZ), EC 3.2.1.23
   Water + Lactose => D-Galactose + D-glucose  (cytosol)
   Genes: (EC2730350_RS01560 or WP_001391070.1) or (EC2730350_RS01560 or WP_001391070.1)
   MetaNetX MNXR93705

10. Galactokinase (GALK), EC 2.7.1.6
   ATP + D-Galactose => ADP + D-galactopyranose 1-phosphate + proton  (cytosol)
   Genes: EC2730350_RS03670 or WP_000053419.1
   MetaNetX MNXR32659

11. Galactose-1-Phosphate Uridylyltransferase (GALT), EC 2.7.7.10, 2.7.7.64
   D-galactopyranose 1-phosphate + proton + UTP <=> Diphosphate + UDP-D-galactose(2-)  (cytosol)
   Genes: EC2730350_RS03675 or WP_000191508.1
   Rhea 14212; KEGG R00502; MetaNetX MNXR100014

12. UDPglucose 4-Epimerase (UDPG4E), EC 5.1.3.2
   UDPglucose <=> UDP-D-galactose(2-)  (cytosol)
   Genes: EC2730350_RS03680 or WP_001265438.1
   KEGG R00291; MetaNetX MNXR105057

13. UDPglucose-Hexose-1-Phosphate Uridylyltransferase (UGLT), EC 2.7.7.12
   D-galactopyranose 1-phosphate + UDPglucose <=> D-Glucose 1-phosphate + UDP-D-galactose(2-)  (cytosol)
   KEGG R00955; MetaNetX MNXR105090

14. UTP-Glucose-1-Phosphate Uridylyltransferase (GALU), EC 2.7.7.9
   D-Glucose 1-phosphate + proton + UTP <=> Diphosphate + UDPglucose  (cytosol)
   Genes: WP_000183060.1 or EC2730350_RS06480 or EC2730350_RS10400 or WP_001391750.1
   MetaNetX MNXR69105

15. 1,4-Lactone hydroxyacylhydrolase (LHAH)
   1,4-Lactone + Water <=> 4-Hydroxyacid + proton  (cytosol)
   Genes: WP_001390993.1

Genes: EC2730350_RS19055, EC2730350_RS19050, EC2730350_RS15760, WP_000151734.1, EC2730350_RS00240, EC2730350_RS19045, EC2730350_RS03670, WP_000053419.1, EC2730350_RS03675, WP_000191508.1, WP_000183060.1, EC2730350_RS06480, EC2730350_RS10400, WP_001391750.1, EC2730350_RS10635, WP_000844208.1, EC2730350_RS01560, WP_001391070.1, WP_001390993.1, EC2730350_RS16405, EC2730350_RS03680, WP_001265438.1